De Novo Triacylglycerol Biosynthesis TG(18:3(6Z,9Z,12Z)/20:2(11Z,14Z)/20:2(11Z,14Z)) (SMP0066950, PW067960)

Organism: Mus musculus
Category: Metabolic
Propagated by homology from PW034232

Description:
A triglyceride (TG, triacylglycerol, TAG, or triacylglyceride) is an ester derived from glycerol and three fatty acids. Triglycerides are the main constituents of body fat in humans and other animals, as well as vegetable fat. They are also present in the blood to enable the bidirectional transference of adipose fat and blood glucose from the liver, and are a major component of human skin oils (Wikipedia). De novo biosynthesis of triglycerides is also known as the phosphatidic acid pathway, and it is mainly associated with the liver and adipose tissue. All membrane-localized enzymes are coloured dark green in the image. First, dihydroxyacetone phosphate (or glycerone phosphate) from glycolysis is used by the cytosolic enzyme glycerol-3-phosphate dehydrogenase [NAD(+)] to synthesize sn-glycerol 3-phosphate. Second, the mitochondrial outer membrane enzyme glycerol-3-phosphate acyltransferase esterifies an acyl-group to the sn-1 position of sn-glycerol 3-phosphate to form 1-acyl-sn-glycerol 3-phosphate (lysophosphatidic acid or LPA). The next three steps are localized to the endoplasmic reticulum membrane. The enzyme 1-acyl-sn-glycerol-3-phosphate acyltransferase converts LPA into phosphatidic acid (1,2-diacyl-sn-glycerol 3-phosphate) by esterifying an acyl-group to the sn-2 position of the glycerol backbone. Next, magnesium-dependent phosphatidate phosphatase catalyzes the conversion of phosphatidic acid into diacylglycerol. Last, the enzyme diacylglycerol O-acyltransferase synthesizes triacylglycerol from diacylglycerol and a fatty acyl-CoA.

Proteins:
Diacylglycerol O-acyltransferase 1 (Dgat1, Q9Z2A7); Glycerol-3-phosphate acyltransferase 1, mitochondrial (Gpam, Q61586); Phosphatidate phosphatase LPIN1 (Lpin1, Q91ZP3); 1-acyl-sn-glycerol-3-phosphate acyltransferase beta (Agpat2, Q8K3K7); Glycerol-3-phosphate dehydrogenase [NAD(+)], cytoplasmic (Gpd1, P13707)

Metabolites:
Coenzyme A; DG(18:3(6Z,9Z,12Z)/20:2(11Z,14Z)/0:0); Dihydroxyacetone phosphate; Eicosadienoyl-CoA; Glycerol 3-phosphate; Hydrogen Ion; LPA(18:3(6Z,9Z,12Z)/0:0); NAD; NADH; PA(18:3(6Z,9Z,12Z)/20:2(11Z,14Z)); Phosphate; TG(18:3(6Z,9Z,12Z)/20:2(11Z,14Z)/20:2(11Z,14Z)); Water; gamma-Linolenoyl-CoA

Steps:
1. NADH + Dihydroxyacetone phosphate + Hydrogen Ion => NAD + Glycerol 3-phosphate; catalysed by Glycerol-3-phosphate dehydrogenase [NAD(+)], cytoplasmic (Gpd1)
2. gamma-Linolenoyl-CoA + Glycerol 3-phosphate => Coenzyme A + LPA(18:3(6Z,9Z,12Z)/0:0); catalysed by Glycerol-3-phosphate acyltransferase 1, mitochondrial (Gpam)
3. Transport: LPA(18:3(6Z,9Z,12Z)/0:0) [Mitochondrial Outer Membrane] => LPA(18:3(6Z,9Z,12Z)/0:0) [Endoplasmic Reticulum Membrane]
4. LPA(18:3(6Z,9Z,12Z)/0:0) + Eicosadienoyl-CoA => Coenzyme A + PA(18:3(6Z,9Z,12Z)/20:2(11Z,14Z)); catalysed by 1-acyl-sn-glycerol-3-phosphate acyltransferase beta (Agpat2)
5. PA(18:3(6Z,9Z,12Z)/20:2(11Z,14Z)) + Water => DG(18:3(6Z,9Z,12Z)/20:2(11Z,14Z)/0:0) + Phosphate; catalysed by Phosphatidate phosphatase LPIN1 (Lpin1)
6. DG(18:3(6Z,9Z,12Z)/20:2(11Z,14Z)/0:0) + Eicosadienoyl-CoA => Coenzyme A + TG(18:3(6Z,9Z,12Z)/20:2(11Z,14Z)/20:2(11Z,14Z)); catalysed by Diacylglycerol O-acyltransferase 1 (Dgat1)

Linked pathways:
Glycolysis via Dihydroxyacetone phosphate

References:
PMID 8944226